# Metabolic pathways - Octadecabacter temperatus (part 5 of 8)
KEGG pathway otm01100
Organism: Octadecabacter temperatus (Prokaryotes > Bacteria > Alphaproteobacteria > Octadecabacter)
Genes are placed on KEGG's reference pathway by orthology. The organism may not use every step.

[Phenylalanine biosynthesis, chorismate => phenylpyruvate => phenylalanine (module M00024, partly present)]
(3) Phenylpyruvate <=> L-Phenylalanine. L-Phenylalanine + 2-Oxoglutarate <=> Phenylpyruvate + L-Glutamate (R00694, EC 2.6.1.1, 2.6.1.9). Catalysed by aspartate aminotransferase: OSB_09840; aspartate aminotransferase: tyrB (OSB_01530); histidinol-phosphate aminotransferase: hisC2, hisC.

[GABA (gamma-Aminobutyrate) shunt (module M00027, partly present)]
(1) L-Glutamate <=> 4-Aminobutanoate. Reaction R00261. No gene is listed for this step.
(2) 4-Aminobutanoate <=> Succinate semialdehyde. 4-Aminobutanoate + 2-Oxoglutarate <=> Succinate semialdehyde + L-Glutamate (R01648, EC 2.6.1.19). Catalysed by 4-aminobutyrate aminotransferase: puuE (OSB_15850).
(3) Succinate semialdehyde <=> Succinate. Succinate semialdehyde + NAD+ + H2O <=> Succinate + NADH + H+ (R00713, EC 1.2.1.16). Catalysed by succinate-semialdehyde dehydrogenase / glutarate-semialdehyde dehydrogenase: davD. Alternatively: Succinate semialdehyde + NADP+ + H2O <=> Succinate + NADPH + H+ (R00714, EC 1.2.1.16, 1.2.1.79). Catalysed by succinate-semialdehyde dehydrogenase / glutarate-semialdehyde dehydrogenase: davD.

[GABA biosynthesis, prokaryotes, putrescine => GABA (module M00136, partly present)]
(1) Putrescine <=> gamma-L-Glutamylputrescine. Reaction R07414. No gene is listed for this step.
(2) gamma-L-Glutamylputrescine <=> gamma-Glutamyl-gamma-aminobutyraldehyde. gamma-L-Glutamylputrescine + H2O + Oxygen <=> gamma-Glutamyl-gamma-aminobutyraldehyde + Ammonia + Hydrogen peroxide (R07415, EC 1.4.3.-). Catalysed by gamma-glutamylputrescine oxidase: puuB (OSB_10140).
(3) gamma-Glutamyl-gamma-aminobutyraldehyde <=> 4-(L-gamma-Glutamylamino)butanoate. gamma-Glutamyl-gamma-aminobutyraldehyde + NAD+ + H2O <=> 4-(L-gamma-Glutamylamino)butanoate + NADH + H+ (R07417, EC 1.2.1.99). Catalysed by 4-(gamma-glutamylamino)butanal dehydrogenase: puuC (OSB_15690). Alternatively: gamma-Glutamyl-gamma-aminobutyraldehyde + NADP+ + H2O <=> 4-(L-gamma-Glutamylamino)butanoate + NADPH + H+ (R07418, EC 1.2.1.99). Catalysed by 4-(gamma-glutamylamino)butanal dehydrogenase: puuC.
(4) 4-(L-gamma-Glutamylamino)butanoate <=> 4-Aminobutanoate. Reaction R07419. No gene is listed for this step.

[CMP-KDO biosynthesis, ribulose-5P => CMP-KDO (module M00063, partly present)]
(1) D-Ribulose 5-phosphate <=> D-Arabinose 5-phosphate. D-Arabinose 5-phosphate <=> D-Ribulose 5-phosphate (R01530, EC 5.3.1.13). Catalysed by arabinose-5-phosphate isomerase: kdsD (OSB_31380).
(2) D-Arabinose 5-phosphate <=> 3-Deoxy-D-manno-octulosonate 8-phosphate. 3-Deoxy-D-manno-octulosonate 8-phosphate + Orthophosphate <=> Phosphoenolpyruvate + D-Arabinose 5-phosphate + H2O (R03254, EC 2.5.1.55). Catalysed by 2-dehydro-3-deoxyphosphooctonate aldolase (KDO 8-P synthase): kdsA (OSB_26050).
(3) 3-Deoxy-D-manno-octulosonate 8-phosphate <=> 3-Deoxy-D-manno-octulosonate. Reaction R03350. No gene is listed for this step.
(4) 3-Deoxy-D-manno-octulosonate <=> CMP-3-deoxy-D-manno-octulosonate. CTP + 3-Deoxy-D-manno-octulosonate <=> Diphosphate + CMP-3-deoxy-D-manno-octulosonate (R03351, EC 2.7.7.38). Catalysed by 3-deoxy-manno-octulosonate cytidylyltransferase (CMP-KDO synthetase): kdsB (OSB_31500).

[Pantothenate biosynthesis, valine/L-aspartate => pantothenate (module M00119, partly present)]
(1) L-Valine <=> 3-Methyl-2-oxobutanoic acid. Reaction R01214 (ilvE_1, ilvE_2), as in step 5 of module M00019.
(2) 3-Methyl-2-oxobutanoic acid <=> 2-Dehydropantoate. 5,10-Methylenetetrahydrofolate + 3-Methyl-2-oxobutanoic acid + H2O <=> Tetrahydrofolate + 2-Dehydropantoate (R01226, EC 2.1.2.11). Catalysed by 3-methyl-2-oxobutanoate hydroxymethyltransferase: panB (OSB_07750).
(3) 2-Dehydropantoate <=> (R)-Pantoate. Reaction R02472. No gene is listed for this step.
(4) New starting compound: L-Aspartate <=> beta-Alanine. Reaction R00489. No gene is listed for this step.
(5) (R)-Pantoate + beta-Alanine <=> Pantothenate. ATP + (R)-Pantoate + beta-Alanine <=> AMP + Diphosphate + Pantothenate (R02473, EC 6.3.2.1). Catalysed by pantoate--beta-alanine ligase: panC (OSB_07760).

[Isoleucine biosynthesis, pyruvate => 2-oxobutanoate (module M00535, partly present)]
(1) Pyruvate <=> (R)-2-Methylmalate. Reaction R07399. No gene is listed for this step.
(2) (R)-2-Methylmalate <=> 2-Methylmaleate. (R)-2-Methylmalate <=> 2-Methylmaleate + H2O (R03896, EC 4.2.1.35). Catalysed by 3-isopropylmalate/(R)-2-methylmalate dehydratase large subunit: leuC; 3-isopropylmalate/(R)-2-methylmalate dehydratase small subunit: leuD.
(3) 2-Methylmaleate <=> D-erythro-3-Methylmalate. 2-Methylmaleate + H2O <=> D-erythro-3-Methylmalate (R03898, EC 4.2.1.35). Catalysed by 3-isopropylmalate/(R)-2-methylmalate dehydratase large subunit: leuC; 3-isopropylmalate/(R)-2-methylmalate dehydratase small subunit: leuD.
(4) D-erythro-3-Methylmalate <=> 2-Oxobutanoate. 2-Oxobutanoate + CO2 + NADH + H+ <=> D-erythro-3-Methylmalate + NAD+ (R00994, EC 1.1.1.85). Catalysed by 3-isopropylmalate dehydrogenase: leuB.

[Dimethylsulfoniopropionate (DMSP) degradation, demethylation pathway, DMSP => methanethiol (module M00990, partly present)]
(1) S,S-Dimethyl-beta-propiothetin <=> 3-(Methylthio)propanoate. S,S-Dimethyl-beta-propiothetin + Tetrahydrofolate <=> 3-(Methylthio)propanoate + 5-Methyltetrahydrofolate (R10333, EC 2.1.1.269). Catalysed by dimethylsulfoniopropionate demethylase: dmdA (OSB_12930).
(2) 3-(Methylthio)propanoate <=> 3-(Methylthio)propanoyl-CoA. ATP + 3-(Methylthio)propanoate + CoA <=> AMP + Diphosphate + 3-(Methylthio)propanoyl-CoA (R10820, EC 6.2.1.44). Catalysed by 3-(methylthio)propionyl---CoA ligase: OSB_22900.
(3) 3-(Methylthio)propanoyl-CoA <=> 3-(Methylthio)acryloyl-CoA. 3-(Methylthio)propanoyl-CoA + Acceptor <=> 3-(Methylthio)acryloyl-CoA + Reduced acceptor (R11130, EC 1.3.99.41). Catalysed by 3-(methylsulfanyl)propanoyl-CoA dehydrogenase: mmgC_3 (OSB_22750), mmgC_4 (OSB_29140).
(4) 3-(Methylthio)acryloyl-CoA <=> Methanethiol + Acetaldehyde. Reaction R10936. No gene is listed for this step.

[UDP-MurNAc biosynthesis, anhMurNAc => UDP-MurNAc (module M00996, partly present)]
(1) 1,6-Anhydro-N-acetyl-beta-muramate <=> N-Acetylmuramic acid 6-phosphate. ATP + 1,6-Anhydro-N-acetyl-beta-muramate + H2O <=> ADP + N-Acetylmuramic acid 6-phosphate (R12755, EC 2.7.1.170). Catalysed by anhydro-N-acetylmuramic acid kinase: anmK (OSB_16330).
(2) N-Acetylmuramic acid 6-phosphate <=> N-Acetylmuramate. Reaction R11785. No gene is listed for this step.
(3) N-Acetylmuramate <=> N-Acetylmuramic acid alpha-1-phosphate. N-Acetylmuramate + ATP <=> N-Acetylmuramic acid alpha-1-phosphate + ADP (R11024, EC 2.7.1.221). Catalysed by N-acetylmuramate 1-kinase: OSB_32260.
(4) N-Acetylmuramic acid alpha-1-phosphate <=> UDP-N-acetylmuramate. N-Acetylmuramic acid alpha-1-phosphate + UTP <=> UDP-N-acetylmuramate + Diphosphate (R11025, EC 2.7.7.99). Catalysed by N-acetyl-alpha-D-muramate 1-phosphate uridylyltransferase: rfbF (OSB_32250).

[Methionine degradation (module M00035, partly present)]
(1) L-Methionine <=> S-Adenosyl-L-methionine. Orthophosphate + Diphosphate + S-Adenosyl-L-methionine <=> ATP + L-Methionine + H2O (R00177, EC 2.5.1.6). Catalysed by S-adenosylmethionine synthetase: metK (OSB_24540).
(2) S-Adenosyl-L-methionine <=> S-Adenosyl-L-homocysteine. Reaction R04858. No gene is listed for this step.
(3) S-Adenosyl-L-homocysteine <=> L-Homocysteine. S-Adenosyl-L-homocysteine + H2O <=> Adenosine + L-Homocysteine (R00192, EC 3.13.2.1). Catalysed by adenosylhomocysteinase: ahcY (OSB_32360).
(4) L-Serine + L-Homocysteine <=> L-Cystathionine. Reaction R01290. No gene is listed for this step.

[Galactose degradation, Leloir pathway, galactose => alpha-D-glucose-1P (module M00632, partly present)]
(1) D-Galactose <=> alpha-D-Galactose (R10619, EC 5.1.3.3). Catalysed by aldose 1-epimerase: mro (OSB_28110).
(2) alpha-D-Galactose <=> alpha-D-Galactose 1-phosphate. Reaction R01092. No gene is listed for this step.
(3) alpha-D-Galactose 1-phosphate + UDP-glucose <=> UDP-alpha-D-galactose + D-Glucose 1-phosphate. Reaction R00955. No gene is listed for this step.
(4) UDP-alpha-D-galactose <=> UDP-glucose. UDP-glucose <=> UDP-alpha-D-galactose (R00291, EC 5.1.3.2). Catalysed by UDP-glucose 4-epimerase: galE_3 (OSB_30810).

[Ectoine degradation, ectoine => aspartate (module M00919, partly present)]
(1) Ectoine <=> N(alpha)-Acetyl-L-2,4-diaminobutyrate. Ectoine + H2O <=> N(alpha)-Acetyl-L-2,4-diaminobutyrate (R09800, EC 3.5.4.44). Catalysed by ectoine hydrolase: OSB_17100.
(2) N(alpha)-Acetyl-L-2,4-diaminobutyrate <=> L-2,4-Diaminobutanoate. Reaction R09801. No gene is listed for this step.
(3) L-2,4-Diaminobutanoate <=> L-Aspartate 4-semialdehyde. L-Glutamate + L-Aspartate 4-semialdehyde <=> 2-Oxoglutarate + L-2,4-Diaminobutanoate (R06977, EC 2.6.1.76). Catalysed by L-2,4-diaminobutyrate transaminase: tpa_1 (OSB_17110).
(4) L-Aspartate 4-semialdehyde <=> L-Aspartate. Reaction R09805. No gene is listed for this step.

[Further reactions]
  Pyruvate <=> Oxaloacetate. ATP + Pyruvate + HCO3- <=> ADP + Orthophosphate + Oxaloacetate (R00344, EC 6.4.1.1). Catalysed by pyruvate carboxylase: cfiB (OSB_10810).
  2-Oxoglutarate <=> L-Glutamate. L-Glutamate + NADP+ + H2O <=> 2-Oxoglutarate + Ammonia + NADPH + H+ (R00248, EC 1.4.1.13, 1.4.1.3). Catalysed by glutamate dehydrogenase (NAD(P)+): gdhA_1 (OSB_17930), gdhA_2 (OSB_22500); glutamate synthase (NADPH) large chain: gltB (OSB_31310); glutamate synthase (NADPH) small chain: gltD_2 (OSB_31330).
  5'-Methylthioadenosine <=> S-Methyl-5-thio-D-ribose 1-phosphate. 5'-Methylthioadenosine + Orthophosphate <=> Adenine + S-Methyl-5-thio-D-ribose 1-phosphate (R01402, EC 2.4.2.28). Catalysed by 5'-methylthioadenosine phosphorylase: mtnP (OSB_07670); purine-nucleoside/S-methyl-5'-thioadenosine phosphorylase / adenosine deaminase: yfiH.
  Geranylgeranyl diphosphate <=> Prephytoene diphosphate. 2 Geranylgeranyl diphosphate <=> Diphosphate + Prephytoene diphosphate (R02065, EC 2.5.1.32). Catalysed by 15-cis-phytoene synthase: OSB_16210.
  Prephytoene diphosphate <=> 15-cis-Phytoene. Prephytoene diphosphate <=> Diphosphate + 15-cis-Phytoene (R04218, EC 2.5.1.32). Catalysed by 15-cis-phytoene synthase: OSB_16210.
  Phosphoenolpyruvate <=> Pyruvate. ATP + Pyruvate <=> ADP + Phosphoenolpyruvate (R00200, EC 2.7.1.40). Catalysed by pyruvate kinase: ttuE (OSB_28620).
  N6-(L-1,3-Dicarboxypropyl)-L-lysine <=> L-Lysine. N6-(L-1,3-Dicarboxypropyl)-L-lysine + NAD+ + H2O <=> L-Lysine + 2-Oxoglutarate + NADH + H+ (R00715, EC 1.5.1.7). Catalysed by saccharopine dehydrogenase (NAD+, L-lysine forming): ald_3 (OSB_29950).
  2-Phosphoglycolate <=> Glycolate. 2-Phosphoglycolate + H2O <=> Glycolate + Orthophosphate (R01334, EC 3.1.3.18). Catalysed by phosphoglycolate phosphatase: gph_1 (OSB_08750), cbbZC (OSB_20850).
  Glycolate + Oxygen <=> Glyoxylate + Hydrogen peroxide (R00475, EC 1.1.3.15). Catalysed by glycolate dehydrogenase FAD-linked subunit: OSB_27400; glycolate dehydrogenase FAD-binding subunit: OSB_27410; glycolate dehydrogenase iron-sulfur subunit: lutA (OSB_27430).
  Glyoxylate + L-Glutamate <=> 2-Oxoglutarate + Glycine. Glycine + 2-Oxoglutarate <=> Glyoxylate + L-Glutamate (R00372, EC 2.6.1.44). Catalysed by alanine-glyoxylate transaminase / serine-glyoxylate transaminase / serine-pyruvate transaminase: OSB_08310.
  Glyoxylate <=> Glycine. L-Alanine + Glyoxylate <=> Pyruvate + Glycine (R00369, EC 2.6.1.44). Catalysed by alanine-glyoxylate transaminase / serine-glyoxylate transaminase / serine-pyruvate transaminase: OSB_08310.
  Hydroxypyruvate <=> D-Glycerate. D-Glycerate + NADP+ <=> Hydroxypyruvate + NADPH + H+ (R01392, EC 1.1.1.79, 1.1.1.81). Catalysed by glyoxylate/hydroxypyruvate reductase: ghrA.
  Glycine <=> Ammonia. Glycine + Tetrahydrofolate + NAD+ <=> 5,10-Methylenetetrahydrofolate + Ammonia + CO2 + NADH + H+ (R01221, EC 1.4.1.27). Catalysed by dihydrolipoyl dehydrogenase: lpd3, lpd.
  4-Amino-5-hydroxymethyl-2-methylpyrimidine diphosphate + 2-(2-Carboxy-4-methylthiazol-5-yl)ethyl phosphate <=> Thiamin monophosphate. 4-Amino-5-hydroxymethyl-2-methylpyrimidine diphosphate + 2-(2-Carboxy-4-methylthiazol-5-yl)ethyl phosphate <=> Thiamin monophosphate + Diphosphate + CO2 (R10712, EC 2.5.1.3). Catalysed by thiamine-phosphate pyrophosphorylase: OSB_15500.
  Demethylmenaquinol <=> Menaquinol. Demethylmenaquinol + S-Adenosyl-L-methionine <=> Menaquinol + S-Adenosyl-L-homocysteine (R09736, EC 2.1.1.163). Catalysed by demethylmenaquinone methyltransferase / 2-methoxy-6-polyprenyl-1,4-benzoquinol methylase: ubiE_2.
  Xylitol <=> D-Xylulose. Xylitol + NAD+ <=> D-Xylulose + NADH + H+ (R01896, EC 1.1.1.14). Catalysed by L-iditol 2-dehydrogenase: tdh (OSB_08150).
  D-Xylulose <=> D-Xylulose 5-phosphate. ATP + D-Xylulose <=> ADP + D-Xylulose 5-phosphate (R01639, EC 2.7.1.17). Catalysed by xylulokinase: xylB (OSB_26950).
  trans-Cinnamate <=> cis-3-(3-Carboxyethenyl)-3,5-cyclohexadiene-1,2-diol. trans-Cinnamate + Oxygen + NADH + H+ <=> cis-3-(3-Carboxyethenyl)-3,5-cyclohexadiene-1,2-diol + NAD+ (R06783, EC 1.14.12.19). Catalysed by 3-phenylpropionate/trans-cinnamate dioxygenase ferredoxin reductase component: fdr (OSB_01410).
  2-(1,2-Epoxy-1,2-dihydrophenyl)acetyl-CoA <=> 2-Oxepin-2(3H)-ylideneacetyl-CoA (R09837, EC 5.3.3.18). Catalysed by 2-(1,2-epoxy-1,2-dihydrophenyl)acetyl-CoA isomerase: paaG (OSB_16700).
  3-Oxo-5,6-dehydrosuberyl-CoA <=> 5-Carboxy-2-pentenoyl-CoA. 3-Oxo-5,6-dehydrosuberyl-CoA + CoA <=> 5-Carboxy-2-pentenoyl-CoA + Acetyl-CoA (R09839, EC 2.3.1.223). Catalysed by 2-(1,2-epoxy-1,2-dihydrophenyl)acetyl-CoA isomerase: paaG.
  5-Carboxy-2-pentenoyl-CoA <=> (3S)-3-Hydroxyadipyl-CoA. 5-Carboxy-2-pentenoyl-CoA + H2O <=> (3S)-3-Hydroxyadipyl-CoA (R06942, EC 4.2.1.17). Catalysed by 3-hydroxyacyl-CoA dehydrogenase / enoyl-CoA hydratase / 3-hydroxybutyryl-CoA epimerase: fadJ.
  (3S)-3-Hydroxyadipyl-CoA <=> 3-Oxoadipyl-CoA. (3S)-3-Hydroxyadipyl-CoA + NAD+ <=> 3-Oxoadipyl-CoA + NADH + H+ (R06941, EC 1.1.1.157, 1.1.1.35). Catalysed by 3-hydroxybutyryl-CoA dehydrogenase: mmgB_1 (OSB_02320), mmgB_2 (OSB_05970), mmgB_3 (OSB_26600); 3-hydroxyacyl-CoA dehydrogenase / enoyl-CoA hydratase / 3-hydroxybutyryl-CoA epimerase: fadJ.
  Coproporphyrin III <=> Fe-coproporphyrin III. Fe-coproporphyrin III + 2 H+ <=> Coproporphyrin III + Fe2+ (R11329, EC 4.99.1.9). Catalysed by protoporphyrin/coproporphyrin ferrochelatase: hemH.
  3-Hydroxy-L-kynurenine <=> 3-Hydroxyanthranilate. 3-Hydroxy-L-kynurenine + H2O <=> 3-Hydroxyanthranilate + L-Alanine (R02668, EC 3.7.1.3). Catalysed by kynureninase: kynU (OSB_26960).
  Glycine <=> Iminoglycine. Glycine + Oxygen <=> Iminoglycine + Hydrogen peroxide (R07463, EC 1.4.3.19). Catalysed by glycine oxidase: thiO (OSB_01630).
  (Z)-But-2-ene-1,2,3-tricarboxylate <=> (2S,3R)-3-Hydroxybutane-1,2,3-tricarboxylate. (2S,3R)-3-Hydroxybutane-1,2,3-tricarboxylate <=> (Z)-But-2-ene-1,2,3-tricarboxylate + H2O (R04425, EC 4.2.1.99). Catalysed by aconitate hydratase 2 / 2-methylisocitrate dehydratase: acnB; aconitate hydratase A / 2-methylisocitrate dehydratase: acnA.
  L-Leucine <=> 4-Methyl-2-oxopentanoate. L-Leucine + 2-Oxoglutarate <=> 4-Methyl-2-oxopentanoate + L-Glutamate (R01090, EC 2.6.1.42). Catalysed by branched-chain amino acid aminotransferase: ilvE_1, ilvE_2.
  3-Methylbutanoyl-CoA <=> 3-Methylcrotonyl-CoA. 3-Methylbutanoyl-CoA + FAD <=> 3-Methylcrotonyl-CoA + FADH2 (R04095, EC 1.3.8.7). Catalysed by acyl-CoA dehydrogenase: mmgC_5.
  L-Galactose <=> L-Galactono-1,4-lactone. L-Galactose + NAD+ <=> L-Galactono-1,4-lactone + NADH + H+ (R07675, EC 1.1.1.122). Catalysed by D-threo-aldose 1-dehydrogenase: pld1 (OSB_06460).
  Oxaloacetate <=> L-Aspartate. L-Aspartate + 2-Oxoglutarate <=> Oxaloacetate + L-Glutamate (R00355, EC 2.6.1.1). Catalysed by aspartate aminotransferase: OSB_09840; aspartate aminotransferase: tyrB.
  Glycine <=> 5-Aminolevulinate. Succinyl-CoA + Glycine <=> 5-Aminolevulinate + CoA + CO2 (R00830, EC 2.3.1.37). Catalysed by 5-aminolevulinate synthase: hemA_1 (OSB_13290), hemA_2 (OSB_17300).
  Sirohydrochlorin <=> Siroheme. Siroheme + 2 H+ <=> Fe2+ + Sirohydrochlorin (R02864, EC 4.99.1.4). Catalysed by uroporphyrin-III C-methyltransferase / precorrin-2 dehydrogenase / sirohydrochlorin ferrochelatase: cysG_1, cysG_2.
  N-Acetyl-L-citrulline <=> L-Citrulline. N-Acetyl-L-citrulline + H2O <=> Acetate + L-Citrulline (R09107, EC 3.5.1.16). Catalysed by acetylornithine deacetylase: argE_1, argE_2, argE_3.
  Anthraniloyl-CoA <=> 2-Methylquinolin-4-ol. Anthraniloyl-CoA + 2 Malonyl-CoA <=> 2-Methylquinolin-4-ol + 3 CO2 + 3 CoA (R12049, EC 2.3.1.-). Catalysed by acyl carrier protein: acpP_1 (OSB_13640), acpP_2 (OSB_19600).
  Indoleglycerol phosphate <=> Indole. Indoleglycerol phosphate <=> Indole + D-Glyceraldehyde 3-phosphate (R02340, EC 4.2.1.20). Catalysed by tryptophan synthase alpha chain: trpA; tryptophan synthase beta chain: trpB.
  Acetate <=> Acetyl phosphate. ATP + Acetate <=> ADP + Acetyl phosphate (R00315, EC 2.7.2.1). Catalysed by acetate kinase: ackA (OSB_27950).
  Acetate <=> Acetyl-CoA. ATP + Acetate + CoA <=> AMP + Diphosphate + Acetyl-CoA (R00235, EC 6.2.1.1). Catalysed by acetyl-CoA synthetase: acsA_1 (OSB_11810).
  5,10-Methylenetetrahydrofolate <=> 5-Methyltetrahydrofolate. 5-Methyltetrahydrofolate + NAD+ <=> 5,10-Methylenetetrahydrofolate + NADH + H+ (R07168, EC 1.5.1.54). Catalysed by methylenetetrahydrofolate reductase (NADH): metF (OSB_08380), OSB_14000.
  Thiamin monophosphate <=> Thiamine. Thiamin monophosphate + H2O <=> Thiamine + Orthophosphate (R02135, EC 3.1.3.100). Catalysed by ribosome biogenesis GTPase / thiamine phosphate phosphatase: rsgA (OSB_28350).
  Thiamine <=> Thiamin diphosphate. ATP + Thiamine <=> AMP + Thiamin diphosphate (R00619, EC 2.7.6.2). Catalysed by thiamine pyrophosphokinase: OSB_10340.
  L-Tryptophan <=> Tryptamine. L-Tryptophan <=> Tryptamine + CO2 (R00685, EC 4.1.1.105, 4.1.1.28). Catalysed by aromatic-L-amino-acid/L-tryptophan decarboxylase: ddc_1 (OSB_14810).
  2-trans,6-trans-Farnesal <=> Farnesoic acid. 2-trans,6-trans-Farnesal + NAD+ + H2O <=> Farnesoic acid + NADH + H+ (R08146, EC 1.2.1.3). Catalysed by aldehyde dehydrogenase (NAD+): ald_1 (OSB_23990), aldA (OSB_27070).
  (S)-Malate <=> Glyoxylate. (S)-Malate + CoA <=> Acetyl-CoA + H2O + Glyoxylate (R00472, EC 2.3.3.9). Catalysed by malate synthase: glcB (OSB_11400).
  5-Hydroxyisourate <=> 5-Hydroxy-2-oxo-4-ureido-2,5-dihydro-1H-imidazole-5-carboxylate. 5-Hydroxyisourate + H2O <=> 5-Hydroxy-2-oxo-4-ureido-2,5-dihydro-1H-imidazole-5-carboxylate (R06601, EC 3.5.2.17). Catalysed by 5-hydroxyisourate hydrolase: pucM (OSB_04100).
  (S)-Allantoin <=> Allantoate. (S)-Allantoin + H2O <=> Allantoate (R02425, EC 3.5.2.5). Catalysed by allantoinase: pucL (OSB_04110).
  Maleic acid <=> Fumarate (R01087, EC 5.2.1.1). Catalysed by maleate isomerase: OSB_12060.
  L-Threonine <=> 2-Oxobutanoate. L-Threonine <=> 2-Oxobutanoate + Ammonia (R00996, EC 4.3.1.19). Catalysed by threonine dehydratase: psdht_1, tdcB_1, tdcB_2.
  UDP-N-acetyl-alpha-D-glucosamine <=> N-Acetyl-D-mannosamine. UDP-N-acetyl-alpha-D-glucosamine + H2O <=> N-Acetyl-D-mannosamine + UDP (R00414, EC 3.2.1.183). Catalysed by UDP-N-acetylglucosamine 2-epimerase (hydrolysing): siaA (OSB_23420).
  L-Tyrosine <=> Tyramine. L-Tyrosine <=> Tyramine + CO2 (R00736, EC 4.1.1.28). Catalysed by aromatic-L-amino-acid/L-tryptophan decarboxylase: ddc_1.
  Ammonia <=> L-Glutamine. ATP + L-Glutamate + Ammonia <=> ADP + Orthophosphate + L-Glutamine (R00253, EC 6.3.1.2). Catalysed by glutamine synthetase: glnA_1 (OSB_05630), puuA_1 (OSB_10160), puuA_2 (OSB_10180), glnA2 (OSB_15830), glnA_2 (OSB_19770).
  (2R)-3-Sulfolactate <=> 3-Sulfopyruvate. (2R)-3-Sulfolactate + NAD+ <=> 3-Sulfopyruvate + NADH + H+ (R07136, EC 1.1.1.337, 1.1.1.37). Catalysed by malate dehydrogenase: mdh; L-2-hydroxycarboxylate dehydrogenase (NAD+): yjmC (OSB_08100).
  L-Arginine <=> L-Ornithine + Urea. L-Arginine + H2O <=> L-Ornithine + Urea (R00551, EC 3.5.3.1). Catalysed by arginase: arcA (OSB_15210).
  L-Tyrosine <=> 3-(4-Hydroxyphenyl)pyruvate. L-Tyrosine + 2-Oxoglutarate <=> 3-(4-Hydroxyphenyl)pyruvate + L-Glutamate (R00734, EC 2.6.1.1, 2.6.1.9). Catalysed by aspartate aminotransferase: OSB_09840; aspartate aminotransferase: tyrB; histidinol-phosphate aminotransferase: hisC2, hisC.
  3-Oxopropanoate <=> Acetyl-CoA. 3-Oxopropanoate + CoA + NAD+ <=> Acetyl-CoA + CO2 + NADH + H+ (R00705, EC 1.2.1.18, 1.2.1.27). Catalysed by malonate-semialdehyde dehydrogenase (acetylating) / methylmalonate-semialdehyde dehydrogenase: mmsA (OSB_16990).
  3-Oxopropanoate <=> Acetyl-CoA. 3-Oxopropanoate + CoA + NADP+ <=> Acetyl-CoA + CO2 + NADPH + H+ (R00706, EC 1.2.1.18). Catalysed by malonate-semialdehyde dehydrogenase (acetylating) / methylmalonate-semialdehyde dehydrogenase: mmsA.
  O-Phospho-L-homoserine <=> L-Threonine. O-Phospho-L-homoserine + H2O <=> L-Threonine + Orthophosphate (R01466, EC 4.2.3.1). Catalysed by threonine synthase: thrC (OSB_07560).
  Reduced FMN <=> FMN. Reduced FMN + NAD+ <=> FMN + NADH + H+ (R05705, EC 1.5.1.36, 1.5.1.42). Catalysed by 4-hydroxyphenylacetate 3-hydroxylase, reductase component: OSB_26810; sulfoquinovose monooxygenase component: ntaB (OSB_12330).
  Trimethylamine <=> 2-(Methylthio)ethanesulfonate. Trimethylamine + Coenzyme M <=> 2-(Methylthio)ethanesulfonate + Dimethylamine (R09124, EC 2.1.1.250). Catalysed by trimethylamine---corrinoid protein Co-methyltransferase: OSB_08760, OSB_14120, OSB_16320, OSB_26990.
  D-Galacturonate <=> D-Tagaturonate (R01983, EC 5.3.1.12). Catalysed by glucuronate isomerase: uxaC_1.
  Acetoacetate <=> (R)-3-Hydroxybutanoate. (R)-3-Hydroxybutanoate + NAD+ <=> Acetoacetate + NADH + H+ (R01361, EC 1.1.1.30). Catalysed by 3-hydroxybutyrate dehydrogenase: bdhA_2 (OSB_14880).
  3-Aminopropanal <=> beta-Alanine. 3-Aminopropanal + NAD+ + H2O <=> beta-Alanine + NADH + H+ (R00904, EC 1.2.1.3). Catalysed by aldehyde dehydrogenase (NAD+): ald_1, aldA.
  S,S-Dimethyl-beta-propiothetin <=> Dimethyl sulfide + Acrylic acid (R02574, EC 4.4.1.3). Catalysed by dimethylpropiothetin dethiomethylase: OSB_19780.
  1D-myo-Inositol 3-phosphate <=> myo-Inositol. 1D-myo-Inositol 3-phosphate + H2O <=> myo-Inositol + Orthophosphate (R01187, EC 3.1.3.25). Catalysed by myo-inositol-1(or 4)-monophosphatase: suhB_1 (OSB_08410), suhB_2 (OSB_30720).
  Agmatine <=> Putrescine. Agmatine + H2O <=> Putrescine + Urea (R01157, EC 3.5.3.11). Catalysed by agmatinase: speB (OSB_18530).
  N4-Acetylaminobutanal <=> 4-Acetamidobutanoate. N4-Acetylaminobutanal + NAD+ + H2O <=> 4-Acetamidobutanoate + NADH + H+ (R05050, EC 1.2.1.3). Catalysed by aldehyde dehydrogenase (NAD+): ald_1, aldA.
  5-Hydroxy-L-tryptophan <=> Serotonin. 5-Hydroxy-L-tryptophan <=> Serotonin + CO2 (R02701, EC 4.1.1.28). Catalysed by aromatic-L-amino-acid/L-tryptophan decarboxylase: ddc_1.
  3,4-Dihydroxy-L-phenylalanine <=> Dopamine. 3,4-Dihydroxy-L-phenylalanine <=> Dopamine + CO2 (R02080, EC 4.1.1.28). Catalysed by aromatic-L-amino-acid/L-tryptophan decarboxylase: ddc_1.
  6-Phospho-D-gluconate <=> 2-Dehydro-3-deoxy-6-phospho-D-gluconate. 6-Phospho-D-gluconate <=> 2-Dehydro-3-deoxy-6-phospho-D-gluconate + H2O (R02036, EC 4.2.1.12). Catalysed by phosphogluconate dehydratase: edd (OSB_18970).
  Sulfate <=> Adenylyl sulfate. ATP + Sulfate <=> Diphosphate + Adenylyl sulfate (R00529, EC 2.7.7.4). Catalysed by sulfate adenylyltransferase: sat_cysC (OSB_06770).
  3'-Phosphoadenylyl sulfate <=> Sulfite. Thioredoxin + 3'-Phosphoadenylyl sulfate <=> Thioredoxin disulfide + Sulfite + Adenosine 3',5'-bisphosphate (R02021, EC 1.8.4.8). Catalysed by phosphoadenosine phosphosulfate reductase: cysH_1 (OSB_06760), cysH_2 (OSB_12820).
  Sulfite <=> Hydrogen sulfide. Hydrogen sulfide + 3 NADP+ + 3 H2O <=> Sulfite + 3 NADPH + 3 H+ (R00858, EC 1.8.1.2). Catalysed by sulfite reductase (NADPH) hemoprotein beta-component: sir (OSB_12830).
  Dihydrolipoylprotein <=> Lipoylprotein. Dihydrolipoylprotein + NAD+ <=> Lipoylprotein + NADH + H+ (R03815, EC 1.8.1.4). Catalysed by dihydrolipoyl dehydrogenase: lpd3, lpd.
  2-Oxo-2,3-dihydrofuran-5-acetate <=> 3-Oxoadipate. 2-Oxo-2,3-dihydrofuran-5-acetate + H2O <=> 3-Oxoadipate (R02991, EC 3.1.1.24). Catalysed by 3-oxoadipate enol-lactonase: catD_1 (OSB_07990), catD_2 (OSB_24780), catD_3 (OSB_26780).
  sn-Glycerol 3-phosphate <=> 1-Acyl-sn-glycerol 3-phosphate. sn-Glycerol 3-phosphate + Acyl-CoA <=> 1-Acyl-sn-glycerol 3-phosphate + CoA (R00851, EC 2.3.1.15). Catalysed by glycerol-3-phosphate O-acyltransferase: plsB (OSB_04910).
  1-Acyl-sn-glycerol 3-phosphate <=> Phosphatidate. Phosphatidate + CoA <=> 1-Acyl-sn-glycerol 3-phosphate + Acyl-CoA (R02241, EC 2.3.1.51). Catalysed by 1-acyl-sn-glycerol-3-phosphate acyltransferase: OSB_14830, OSB_28850.
  2,5-Dioxopentanoate <=> 2-Oxoglutarate. 2,5-Dioxopentanoate + NADP+ + H2O <=> 2-Oxoglutarate + NADPH + H+ (R00264, EC 1.2.1.26, 1.2.1.3). Catalysed by aldehyde dehydrogenase (NAD+): ald_1, aldA; 2,5-dioxopentanoate dehydrogenase: OSB_21610.
  (S)-1-Pyrroline-5-carboxylate <=> L-Proline. L-Proline + NAD+ <=> (S)-1-Pyrroline-5-carboxylate + NADH + H+ (R01248, EC 1.5.1.2). Catalysed by pyrroline-5-carboxylate reductase: proC_1, proC_2.
  4-Amino-5-hydroxymethyl-2-methylpyrimidine diphosphate + 4-Methyl-5-(2-phosphooxyethyl)thiazole <=> Thiamin monophosphate. 4-Amino-5-hydroxymethyl-2-methylpyrimidine diphosphate + 4-Methyl-5-(2-phosphooxyethyl)thiazole <=> Diphosphate + Thiamin monophosphate (R03223, EC 2.5.1.3). Catalysed by thiamine-phosphate pyrophosphorylase: OSB_15500.
  Prephenate <=> 3-(4-Hydroxyphenyl)pyruvate. Prephenate + NAD+ <=> 3-(4-Hydroxyphenyl)pyruvate + CO2 + NADH + H+ (R01728, EC 1.3.1.12). Catalysed by cyclohexadieny/prephenate dehydrogenase: OSB_06200.
  L-Arogenate <=> L-Tyrosine. L-Arogenate + NAD+ <=> L-Tyrosine + CO2 + NADH + H+ (R00732, EC 1.3.1.43). Catalysed by cyclohexadieny/prephenate dehydrogenase: OSB_06200.
  Phosphatidate <=> CDP-diacylglycerol. CTP + Phosphatidate <=> Diphosphate + CDP-diacylglycerol (R01799, EC 2.7.7.41). Catalysed by phosphatidate cytidylyltransferase: cdsA_1 (OSB_13870), cdsA_2 (OSB_24870).
  L-Arogenate <=> L-Phenylalanine. L-Arogenate <=> L-Phenylalanine + H2O + CO2 (R00691, EC 4.2.1.51, 4.2.1.91). Catalysed by cyclohexadienyl dehydratase: pheC; prephenate dehydratase: pheA.
  UDP-glucose <=> UDP-6-sulfoquinovose. UDP-glucose + Sulfite <=> UDP-6-sulfoquinovose + H2O (R05775, EC 3.13.1.1). Catalysed by UDP-sulfoquinovose synthase: OSB_26310.
  6-Dehydro-D-glucose <=> D-Glucose. D-Glucose + NADP+ <=> 6-Dehydro-D-glucose + NADPH + H+ (R12997, EC 1.1.1.432). Catalysed by 6-dehydroglucose reductase: ydhF (OSB_12340).
  D-Glucose 1-phosphate <=> D-Glucose 6-phosphate (R08639, EC 5.4.2.2). Catalysed by phosphoglucomutase: pgm.
  D-Arginine <=> 5-Guanidino-2-oxopentanoate. D-Arginine + Acceptor + H2O <=> 5-Guanidino-2-oxopentanoate + Ammonia + Reduced acceptor (R11018, EC 1.4.99.6). Catalysed by D-arginine dehydrogenase: OSB_05370.
  UDP-glucuronate <=> UDP-D-galacturonate (R01385, EC 5.1.3.6). Catalysed by UDP-glucuronate 4-epimerase: galE_2 (OSB_30640).
  Ubiquinone + NADH + H+ => Ubiquinol + NAD+. Ubiquinone + NADH + H+ + 4 H+ <=> Ubiquinol + NAD+ + 4 H+ (R11945, EC 7.1.1.2). Catalysed by NADH-quinone oxidoreductase subunit A: ndhC (OSB_20790); NADH-quinone oxidoreductase subunit B: nuoB (OSB_20780); NADH-quinone oxidoreductase subunit C: nqo5 (OSB_20770); NADH-quinone oxidoreductase subunit D: nuoD (OSB_20750); NADH-quinone oxidoreductase subunit E: nqo2 (OSB_20710); NADH-quinone oxidoreductase subunit F: nqo1 (OSB_20680); NADH-quinone oxidoreductase subunit G: nqo3 (OSB_20620); NADH-quinone oxidoreductase subunit H: nuoH (OSB_20600); NADH-quinone oxidoreductase subunit I: nuoI (OSB_20590); NADH-quinone oxidoreductase subunit J: nuoJ (OSB_20560); NADH-quinone oxidoreductase subunit K: nuoK (OSB_20550); NADH-quinone oxidoreductase subunit L: nuoL (OSB_20540); NADH-quinone oxidoreductase subunit M: nuoM (OSB_20530); NADH-quinone oxidoreductase subunit N: nuoN (OSB_20520).
  D-Ribose 5-phosphate <=> 5-Phospho-alpha-D-ribose 1-diphosphate. ATP + D-Ribose 5-phosphate <=> AMP + 5-Phospho-alpha-D-ribose 1-diphosphate (R01049, EC 2.7.6.1). Catalysed by ribose-phosphate pyrophosphokinase: prs (OSB_06560).
